Reactions with no subsystem in Bacteroidales bacterium M7 (metagenomic species pangenome msp_1144c) (part 2 of 2)
Subsystem of Gut microbiome atlas model msp_1144c, a genome-scale metabolic model of Bacteroidales bacterium M7 (metagenomic species pangenome msp_1144c). It holds 392 reactions.

- three linked disacharide pentapeptide murein units (uncrosslinked, middle of chain) <=> 2 D-Alanine + three disacharide linked murein units (pentapeptide crosslinked tetrapeptide (A2pm->D-ala) tetrapeptide corsslinked tetrapeptide (A2pm->D-ala)) (middle of chain) in the cytosol. murein crosslinking transpeptidase 1A:(A2pm->D-ala) (periplasm), no gene assigned.
- H2O + two disacharide linked murein units, pentapeptide crosslinked tetrapeptide (A2pm->D-ala) (middle of chain) <=> D-Alanine + two disacharide linked murein units, tetrapeptide corsslinked tetrapeptide (A2pm->D-ala) (middle of chain) in the cytosol. murein D,D-carboxypeptidase (murein5px4p) (periplasm) (EC 3.4.16.4), no gene assigned.
- H2O + three disacharide linked murein units (pentapeptide crosslinked tetrapeptide (A2pm->D-ala) tetrapeptide corsslinked tetrapeptide (A2pm->D-ala)) (middle of chain) <=> D-Alanine + three disacharide linked murein units (tetrapeptide crosslinked tetrapeptide (A2pm->D-ala) & tetrapeptide corsslinked tetrapeptide (A2pm->D-ala)) (middle of chain) in the cytosol. murein D,D-carboxypeptidase (murein5px4px4p) (periplasm) (EC 3.4.16.4), no gene assigned.
- H2O + two linked disacharide pentapeptide murein units (uncrosslinked, middle of chain) <=> D-Alanine + two linked disacharide pentapeptide and tetrapeptide murein units (uncrosslinked, middle of chain) in the cytosol. murein D,D-carboxypeptidase (murein5p5p) (periplasm) (EC 3.4.16.4), no gene assigned.
- H2O + two linked disacharide pentapeptide and tetrapeptide murein units (uncrosslinked, middle of chain) <=> D-Alanine + two linked disacharide tetrapeptide murein units (uncrosslinked, middle of chain) in the cytosol. murein D,D-carboxypeptidase (murein5p4p) (periplasm) (EC 3.4.16.4), no gene assigned.
- H2O + two linked disacharide pentapeptide and tripeptide murein units (uncrosslinked, middle of chain) <=> D-Alanine + two linked disacharide tetrapeptide and tripeptide murein units (uncrosslinked, middle of chain) in the cytosol. murein D,D-carboxypeptidase (murein5p3p) (periplasm) (EC 3.4.16.4), no gene assigned.
- H2O + two linked disacharide tetrapeptide murein units (uncrosslinked, middle of chain) <=> D-Alanine + two linked disacharide tetrapeptide and tripeptide murein units (uncrosslinked, middle of chain) in the cytosol. murein L,D-carboxypeptidase (murein4p4p) (periplasm) (EC 3.4.17.13), no gene assigned.
- H2O + two linked disacharide tetrapeptide and tripeptide murein units (uncrosslinked, middle of chain) <=> D-Alanine + two linked disacharide tripeptide murein units (uncrosslinked, middle of chain) in the cytosol. murein L,D-carboxypeptidase (murein4p3p) (periplasm) (EC 3.4.17.13), no gene assigned.
- H2O + two disacharide linked murein units, pentapeptide crosslinked tetrapeptide (A2pm->D-ala) (middle of chain) <=> two linked disacharide pentapeptide and tetrapeptide murein units (uncrosslinked, middle of chain) in the cytosol. murein D,D-endopeptidase (murein5px4p) (periplasm), no gene assigned.
- H2O + 5'-Ribonucleotide => Phosphate + H+ + Ribonucleoside in the cytosol. 5'-ribonucleotide phosphohydrolase (EC 3.1.3.5), no gene assigned.
- ATP + CoA + H+ + fa1 => PPi + AMP + fa1coa in the cytosol. FACOAL140(ISO) (EC 6.2.1.3), no gene assigned.
- fa1coa + 1-isotetradecanoyl-sn-glycerol 3-phosphate => CoA + 1,2-diisotetradecanoyl-sn-glycerol 3-phosphate in the cytosol. isotetradecanoyl-1-acylglycerol-3-phosphate O-acyltransferase (EC 2.3.1.51), no gene assigned.
- ATP + CoA + H+ + fa4 => PPi + AMP + fa4coa in the cytosol. FACOAL150(anteiso) (EC 6.2.1.3), no gene assigned.
- fa4coa + 1-anteisopentadecanoyl-sn-glycerol 3-phosphate => CoA + 1,2-dianteisopentadecanoyl-sn-glycerol 3-phosphate in the cytosol. anteisopentadecanoyl-1-acylglycerol-3-phosphate O-acyltransferase (EC 2.3.1.51), no gene assigned.
- ATP + CoA + H+ + fa3 => PPi + AMP + fa3coa in the cytosol. FACOAL150(ISO) (EC 6.2.1.3), no gene assigned.
- fa3coa + 1-isopentadecanoyl-sn-glycerol 3-phosphate => CoA + 1,2-diisopentadecanoyl-sn-glycerol 3-phosphate in the cytosol. isopentadecanoyl-1-acylglycerol-3-phosphate O-acyltransferase (EC 2.3.1.51), no gene assigned.
- ATP + CoA + H+ + fa6 => PPi + AMP + fa6coa in the cytosol. FACOAL160(ISO) (EC 6.2.1.3), no gene assigned.
- fa6coa + 1-isohexadecanoyl-sn-glycerol 3-phosphate => CoA + 1,2-diisohexadecanoyl-sn-glycerol 3-phosphate in the cytosol. isohexadecanoyl-1-acylglycerol-3-phosphate O-acyltransferase (EC 2.3.1.51), no gene assigned.
- ATP + CoA + H+ + fa12 => PPi + AMP + fa12coa in the cytosol. FACOAL170(anteiso) (EC 6.2.1.3), no gene assigned.
- fa12coa + 1-anteisoheptadecanoyl-sn-glycerol 3-phosphate => CoA + 1,2-dianteisoheptadecanoyl-sn-glycerol 3-phosphate in the cytosol. anteisoheptadecanoyl-1-acylglycerol-3-phosphate O-acyltransferase (EC 2.3.1.51), no gene assigned.
- ATP + CoA + H+ + fa11 => PPi + AMP + fa11coa in the cytosol. FACOAL170(ISO) (EC 6.2.1.3), no gene assigned.
- fa11coa + 1-isoheptadecanoyl-sn-glycerol 3-phosphate => CoA + 1,2-diisoheptadecanoyl-sn-glycerol 3-phosphate in the cytosol. isoheptadecanoyl-1-acylglycerol-3-phosphate O-acyltransferase (EC 2.3.1.51), no gene assigned.
- H2O2 + 2 Cl- + 2 RH <=> 2 H2O + 2 RCl in the cytosol. Chloride:hydrogen-peroxide oxidoreductase (EC 1.11.1.10), no gene assigned.
- H2O2 + Cl- + RH <=> 2 H2O + RCl in the cytosol. chloride:hydrogen-peroxide oxidoreductase (EC 1.11.1.10), no gene assigned.
- NADH + NH3 + 2-Oxo acid => H2O + NAD + alpha-Amino acid in the cytosol. rxn05778 (EC 1.4.1.1, 1.4.1.2, 1.4.1.3, 1.4.1.4, 1.4.1.5, 1.4.1.7, 1.4.1.8, 1.4.1.9, 1.4.1.10, 1.4.1.12, 1.4.1.15, 1.4.1.19, 1.4.1.20), no gene assigned.
- NADPH + NH3 + 2-Oxo acid => H2O + NADP + alpha-Amino acid in the cytosol. rxn05779 (EC 1.4.1.1, 1.4.1.2, 1.4.1.3, 1.4.1.4, 1.4.1.5, 1.4.1.7, 1.4.1.8, 1.4.1.9, 1.4.1.10, 1.4.1.12, 1.4.1.15, 1.4.1.19, 1.4.1.20), no gene assigned.
- NADH + H+ + Ketone => NAD + Secondary alcohol in the cytosol. Secondary_alcohol:NAD+ oxidoreductase (EC 1.1.1.1), no gene assigned.
- H2O + Phosphate monoester => Phosphate + Alcohol + H+ in the cytosol. Orthophosphoric-monoester phosphohydrolase (alkaline optimum) (EC 3.1.3.1, 3.1.3.2), no gene assigned.
- H2O + Alcohol + R-S-S-R => 2 RSH + ROOH in the cytosol. thiol-containing-reductant:hydroperoxide oxidoreductase (EC 1.11.1.15), no gene assigned.
- 2 RSH + ROOH <=> H2O + ROH + R-S-S-R in the cytosol. thiol-containing-reductant:hydroperoxide oxidoreductase (EC 1.11.1.15), no gene assigned.
- 2 S-Adenosyl-L-methionine + S + Dethiobiotin => 2 L-Methionine + BIOT + 2 5'-Deoxyadenosine in the cytosol. Dethiobiotin:sulfur sulfurtransferase (EC 2.8.1.6), no gene assigned.
- 2 NADH + H+ + L-Histidine => H2O + 2 NAD + L-Histidinal in the cytosol. L-Histidinal:NAD+ oxidoreductase (EC 1.1.1.23), no gene assigned.
- H2O + Lecithin => Carboxylic acid + H+ + 2-Lysolecithin in the cytosol. Phosphatidylcholine 2-acylhydrolase (EC 3.1.1.4), no gene assigned.
- H2O + Lecithin => Carboxylic acid + H+ + 3-Lysolecithin in the cytosol. Phosphatidylcholine 1-acylhydrolase (EC 3.1.1.32), no gene assigned.
- H2O + Triglyceride => Carboxylic acid + H+ + 1,2-Diacyl-sn-glycerol in the cytosol. triacylglycerol acylhydrolase (EC 3.1.1.3, 3.1.1.34, 3.1.1.79), no gene assigned.
- H2O + 1,2-Diacyl-sn-glycerol => Carboxylic acid + H+ + 2-Glyceride in the cytosol. 1,2-Diacyl-sn-glycerol acylhydrolase (EC 3.1.1.3), no gene assigned.
- NADH + H+ + trans-2,3-Dehydroacyl-[acyl-carrier protein] => NAD + Acyl-[acyl-carrier protein] in the cytosol. acyl-[acyl-carrier-protein]:NAD+ oxidoreductase (EC 1.3.1.9), no gene assigned.
- NADH + H+ + Q => NAD + QH2 in the cytosol. NADH:ubiquinone oxidoreductase (EC 1.6.5.3), no gene assigned.
- H2O + Protein tyrosine phosphate => Phosphate + H+ + Protein tyrosine in the cytosol. Protein-tyrosine-phosphate phosphohydrolase (EC 3.1.3.48), no gene assigned.
- 2 O2 + 2 3-Hydroxyanthranilate => 2 H2O2 + 2 H+ + Cinnavalininate in the cytosol. Hydorogen-peroxide:hydrogen-peroxide oxidoreductase (EC 1.11.1.6), no gene assigned.
- S-Adenosyl-L-methionine + DNA adenine => S-Adenosyl-homocysteine + H+ + DNA 6-methylaminopurine in the cytosol. rxn06285 (EC 2.1.1.72), no gene assigned.
- H2O + Plasmenylcholine => H+ + 1-Alkenylglycerophosphocholine + Alkanate in the cytosol. Plasmenylcholine 2-acylhydrolase (EC 3.1.1.4), no gene assigned.
- H2O + alpha-L-Fucoside => Alcohol + L-Fucose in the cytosol. alpha-L-fucoside fucohydrolase (EC 3.2.1.51), no gene assigned.
- (R)-3-Hydroxyacyl-CoA <=> H2O + cis-2,3-Dehydroacyl-CoA in the cytosol. (3R)-3-Hydroxyacyl-CoA hydro-lyase (EC 4.2.1.17), no gene assigned.
- Base Q + tRNA guanine => H+ + Guanine + tRNA queuine in the cytosol. tRNA-guanine:queuine tRNA-ribosyltransferase (EC 2.4.2.29), no gene assigned.
- H2O + (S)-2-Haloacid <=> 2 H+ + Halide + (R)-2-Hydroxyacid in the cytosol. (S)-2-haloacid halidohydrolase (EC 3.8.1.2, 3.8.1.10), no gene assigned.
- NAD + Protein dithiol => NADH + H+ + Protein disulfide in the cytosol. NADH:protein-disulfide oxidoreductase (EC 1.8.1.8), no gene assigned.
- NADP + Protein dithiol <=> NADPH + H+ + Protein disulfide in the cytosol. NADPH:protein-disulfide oxidoreductase (EC 1.8.1.8), no gene assigned.
- H2O + S-(2-Hydroxyacyl)glutathione => GSH + 2-Hydroxy carboxylate in the cytosol. S-(2-Hydroxyacyl)glutathione hydrolase (EC 3.1.2.6), no gene assigned.
- H2O + N-Substituted aminoacyl-tRNA => H+ + tRNA + N-Substituted amino acid in the cytosol. Aminoacyl-tRNA aminoacylhydrolase (EC 3.1.1.29), no gene assigned.
- ATP + H2CO3 + Holo-[carboxylase] <=> ADP + Phosphate + H+ + Carboxybiotin-carboxyl-carrier protein in the cytosol. biotin-carboxyl-carrier-protein:carbon-dioxide ligase (ADP-forming) (EC 6.3.4.14), no gene assigned.
- H2O + GM1 => Galactose + GM2 in the cytosol. D-Galactosyl-N-acetyl-D-galactosaminyl-(N-acetylneuraminyl)-D- (EC 3.2.1.23), no gene assigned.
- H2O + Cyanoglycoside => D-Glucose + Cyanohydrin in the cytosol. Cyanoglycoside glucohydrolase (EC 3.2.1.21), no gene assigned.
- cis-3-Chloro-2-propene-1-ol => 2 H+ + cis-3-Chloroallyl aldehyde in the cytosol. rxn06889 (EC 1.1.1.1), no gene assigned.
- 2 H+ + O2- + Reduced rubredoxin <=> H2O2 + Oxidized rubredoxin in the cytosol. rubredoxin:superoxide oxidoreductase (EC 1.15.1.2), no gene assigned.
- H2O + Amide => NH3 + Carboxylic acid in the cytosol. rxn07056 (EC 3.5.1.1, 3.5.1.2, 3.5.1.3, 3.5.1.4, 3.5.1.5, 3.5.1.6, 3.5.1.12, 3.5.1.19, 3.5.1.20, 3.5.1.29, 3.5.1.30, 3.5.1.35, 3.5.1.38, 3.5.1.42, 3.5.1.43, 3.5.1.44), no gene assigned.
- NH3 + Amide => H2O + H+ + Amidines in the cytosol. rxn07059 (EC 3.5.3.5, 3.5.3.6, 3.5.3.9, 3.5.3.12, 3.5.3.13), no gene assigned.
- UDPglucuronate + N-Acetyl-beta-D-galactosaminyl-(1->4)-beta-D- glucuronosylproteoglycan <=> UDP + beta-D-Glucuronosyl-(1->3)-N-acetyl-beta-D-galactosaminyl-(1->4)- beta-D-glucuronosylproteoglycan in the cytosol. alpha-D-glucuronate:N-acetyl-beta-D-galactosaminyl-(1->4)-beta-D- (EC 2.4.1.226), no gene assigned.
- NADH + H+ + Chinone => NAD + Quinol in the cytosol. NADH:quinone oxidoreductase (EC 1.6.5.2), no gene assigned.
- H2O + Phytate => Phosphate + H+ + myo-Inositol 1,2,3,4,6-pentakisphosphate in the cytosol. myo-inositol-hexakisphosphate 5-phosphohydrolase (EC 3.1.3.62, 3.1.3.72), no gene assigned.
- H2O + Phytate => Phosphate + H+ + myo-Inositol pentakisphosphate in the cytosol. myo-inositol-hexakisphosphate 5-phosphohydrolase (EC 3.1.3.62), no gene assigned.
- 2 GTP <=> 2 PPi + cdiGMP in the cytosol. rxn07846 (EC 4.6.1.-), no gene assigned.
- NADPH + H+ + 3-oxo-cis-dodec-5-enoyl-[acyl-carrier protein] => NADP + (R)-3-hydroxy-cis-dodec-5-enoyl-[acyl-carrier protein] in the cytosol. 3-oxoacyl-[acyl-carrier-protein] reductase (n-C12:1) (EC 1.1.1.100), no gene assigned.
- NADPH + H+ + 3-oxo-cis-myristol-7-eoyl-[acyl-carrier protein] => NADP + (R)-3-hydroxy-cis-myristol-7-eoyl-[acyl-carrier protein] in the cytosol. 3-oxoacyl-[acyl-carrier-protein] reductase (n-C14:1) (EC 1.1.1.100), no gene assigned.
- NADPH + H+ + 3-oxo-cis-palm-9-eoyl-[acyl-carrier protein] => NADP + (R)-3-hydroxy-cis-palm-9-eoyl-[acyl-carrier protein] in the cytosol. 3-oxoacyl-[acyl-carrier-protein] reductase (n-C16:1) (EC 1.1.1.100), no gene assigned.
- NADPH + H+ + 3-Oxooctadecanoyl-[acyl-carrier protein] => NADP + R-3-Hydroxyoctadecanoyl-acyl-carrierprotein- in the cytosol. 3-oxoacyl-[acyl-carrier-protein] reductase (n-C18:0) (EC 1.1.1.100), no gene assigned.
- NADPH + H+ + 3-oxo-cis-vacc-11-enoyl-[acyl-carrier protein] => NADP + (R)-3-hydroxy-cis-vacc-11-enoyl-[acyl-carrier protein] in the cytosol. 3-oxoacyl-[acyl-carrier-protein] reductase (n-C18:1) (EC 1.1.1.100), no gene assigned.
- NADPH + H+ + Acetoacetyl-ACP => NADP + (R)-3-Hydroxyacyl-[acyl-carrier protein] in the cytosol. 3-oxoacyl-[acyl-carrier-protein] reductase (n-C4:0) (EC 1.1.1.100), no gene assigned.
- S-Adenosyl-L-methionine + S + Dethiobiotin => L-Methionine + H+ + BIOT + 5'-Deoxyadenosine in the cytosol. Biotin synthase (EC 2.8.1.6), no gene assigned.
- ATP + 1,2-Diacyl-sn-glycerol didodecanoyl => ADP + 1,2-didodecanoyl-sn-glycerol 3-phosphate in the cytosol. diacylglycerol kinase (n-C12:0) (EC 2.7.1.107), no gene assigned.
- H2O + 1,2-didodecanoyl-sn-glycerol 3-phosphate => H+ + ddca + 2-dodecanoyl-sn-glycerol 3-phosphate in the cytosol. Phospholipase A1 (phosphatidate, n-C12:0) (periplasm) (EC 3.1.1.32), no gene assigned.
- H2O + 1,2-didodecanoyl-sn-glycerol 3-phosphate => H+ + ddca + 1-dodecanoyl-sn-glycerol 3-phosphate in the cytosol. Phospholipase A2 (phosphatidate, n-C12:0) (periplasm) (EC 3.1.1.4), no gene assigned.
- Dodecanoyl-ACP + 1-dodecanoyl-sn-glycerol 3-phosphate => ACP + 1,2-didodecanoyl-sn-glycerol 3-phosphate in the cytosol. 1-tetradecanoyl-sn-glycerol 3-phosphate O-acyltransferase (n-C12:0) (EC 2.3.1.51), no gene assigned.
- ATP + 1,2-Diacyl-sn-glycerol ditetradecanoyl => ADP + 1,2-ditetradecanoyl-sn-glycerol 3-phosphate in the cytosol. diacylglycerol kinase (n-C14:0) (EC 2.7.1.107), no gene assigned.
- H2O + 1,2-ditetradecanoyl-sn-glycerol 3-phosphate => H+ + Myristic acid + 2-tetradecanoyl-sn-glycerol 3-phosphate in the cytosol. Phospholipase A1 (phosphatidate, n-C14:0) (periplasm) (EC 3.1.1.32), no gene assigned.
- H2O + 1,2-ditetradecanoyl-sn-glycerol 3-phosphate => H+ + Myristic acid + 1-tetradecanoyl-sn-glycerol 3-phosphate in the cytosol. Phospholipase A2 (phosphatidate, n-C14:0) (periplasm) (EC 3.1.1.4), no gene assigned.
- Myristoyl-ACP + 1-tetradecanoyl-sn-glycerol 3-phosphate => ACP + 1,2-ditetradecanoyl-sn-glycerol 3-phosphate in the cytosol. 1-tetradecanoyl-sn-glycerol 3-phosphate O-acyltransferase (n-C14:0) (EC 2.3.1.51), no gene assigned.
- Myristoyl-CoA + 1-tetradecanoyl-sn-glycerol 3-phosphate => CoA + 1,2-ditetradecanoyl-sn-glycerol 3-phosphate in the cytosol. myristoyl-1-acylglycerol-3-phosphate O-acyltransferase (EC 2.3.1.51), no gene assigned.
- ATP + 1,2-Diacyl-sn-glycerol ditetradec-7-enoyl => ADP + 1,2-ditetradec-7-enoyl-sn-glycerol 3-phosphate in the cytosol. diacylglycerol kinase (n-C14:1) (EC 2.7.1.107), no gene assigned.
- ATP + 1,2-Diacyl-sn-glycerol dihexadecanoyl => ADP + 1,2-dihexadecanoyl-sn-glycerol 3-phosphate in the cytosol. diacylglycerol kinase (n-C16:0) (EC 2.7.1.107), no gene assigned.
- H2O + 1,2-dihexadecanoyl-sn-glycerol 3-phosphate => H+ + Palmitate + 2-hexadecanoyl-sn-glycerol 3-phosphate in the cytosol. Phospholipase A1 (phosphatidate, n-C16:0) (periplasm) (EC 3.1.1.32), no gene assigned.
- H2O + 1,2-dihexadecanoyl-sn-glycerol 3-phosphate => H+ + Palmitate + 1-hexadecanoyl-sn-glycerol 3-phosphate in the cytosol. Phospholipase A2 (phosphatidate, n-C16:0) (periplasm) (EC 3.1.1.4), no gene assigned.
- Palmitoyl-ACP + 1-hexadecanoyl-sn-glycerol 3-phosphate => ACP + 1,2-dihexadecanoyl-sn-glycerol 3-phosphate in the cytosol. 1-hexadecanoyl-sn-glycerol 3-phosphate O-acyltransferase (n-C16:0) (EC 2.3.1.51), no gene assigned.
- Palmitoyl-CoA + 1-hexadecanoyl-sn-glycerol 3-phosphate => CoA + 1,2-dihexadecanoyl-sn-glycerol 3-phosphate in the cytosol. palmitoyl-1-acylglycerol-3-phosphate O-acyltransferase (EC 2.3.1.51), no gene assigned.
- ATP + 1,2-Diacyl-sn-glycerol dihexadec-9-enoyl => ADP + 1,2-dihexadec-9-enoyl-sn-glycerol 3-phosphate in the cytosol. diacylglycerol kinase (n-C16:1) (EC 2.7.1.107), no gene assigned.
- H2O + 1,2-dihexadec-9-enoyl-sn-glycerol 3-phosphate => H+ + hexadecenoate + 2-hexadec-9-enoyl-sn-glycerol 3-phosphate in the cytosol. Phospholipase A1 (phosphatidate, n-C16:1) (periplasm) (EC 3.1.1.32), no gene assigned.
- H2O + 1,2-dihexadec-9-enoyl-sn-glycerol 3-phosphate => H+ + hexadecenoate + 1-hexadec-9-enoyl-sn-glycerol 3-phosphate in the cytosol. Phospholipase A2 (phosphatidate, n-C16:1) (periplasm) (EC 3.1.1.4), no gene assigned.
- Hexadecenoyl-ACP + 1-hexadec-9-enoyl-sn-glycerol 3-phosphate => ACP + 1,2-dihexadec-9-enoyl-sn-glycerol 3-phosphate in the cytosol. 1-hexadec-7-enoyl-sn-glycerol 3-phosphate O-acyltransferase (n-C16:1) (EC 2.3.1.51), no gene assigned.
- ATP + 1,2-Diacyl-sn-glycerol dioctadecanoyl => ADP + 1,2-dioctadecanoyl-sn-glycerol 3-phosphate in the cytosol. diacylglycerol kinase (n-C18:0) (EC 2.7.1.107), no gene assigned.
- ATP + 1,2-Diacyl-sn-glycerol dioctadec-11-enoyl => ADP + 1,2-dioctadec-11-enoyl-sn-glycerol 3-phosphate in the cytosol. diacylglycerol kinase (n-C18:1) (EC 2.7.1.107), no gene assigned.
- NADH + H+ + trans-3-cis-5-dodecenoyl-[acyl-carrier protein] => NAD + cis-dodec-5-enoyl-[acyl-carrier protein] in the cytosol. enoyl-[acyl-carrier-protein] reductase (NADH) (n-C12:1) (EC 1.3.1.9), no gene assigned.
- NADH + H+ + trans-3-cis-7-myristoleoyl-[acyl-carrier protein] => NAD + Tetradecenoyl-ACP in the cytosol. enoyl-[acyl-carrier-protein] reductase (NADH) (n-C14:1) (EC 1.3.1.9), no gene assigned.
- NADH + H+ + trans-3-cis-9-palmitoleoyl-[acyl-carrier protein] => NAD + Hexadecenoyl-ACP in the cytosol. enoyl-[acyl-carrier-protein] reductase (NADH) (n-C16:1) (EC 1.3.1.9), no gene assigned.
- NADH + H+ + trans-octadec-2-enoyl-[acyl-carrier protein] => NAD + Octadecanoyl-ACP in the cytosol. enoyl-[acyl-carrier-protein] reductase (NADH) (n-C18:0) (EC 1.3.1.9), no gene assigned.
- NADH + H+ + trans-3-cis-11-vacceoyl-[acyl-carrier protein] => NAD + Octadecenoyl-ACP in the cytosol. enoyl-[acyl-carrier-protein] reductase (NADH) (n-C18:1) (EC 1.3.1.9), no gene assigned.
- H2O + (2E)-Octadecenoyl-CoA => (S)-3-Hydroxyoctadecanoyl-CoA in the cytosol. 3-hydroxyacyl-CoA dehydratase (3-hydroxyoctadecanoyl-CoA) (EC 4.2.1.17), no gene assigned.
- ATP + CoA + H+ + Decanoate => PPi + AMP + Decanoyl-CoA in the cytosol. fatty-acid-CoA ligase (decanoate transport via vectoral Co-A coupling) (EC 6.2.1.3), no gene assigned.
- ATP + CoA + H+ + Hexanoate => PPi + AMP + Hexanoyl-CoA in the cytosol. fatty-acid-CoA ligase (hexanoate transport via vectoral Co-A coupling) (EC 6.2.1.3), no gene assigned.
- ATP + CoA + H+ + octanoate => PPi + AMP + Octanoyl-CoA in the cytosol. fatty-acid-CoA ligase (octanoate transport via vectoral Co-A coupling) (EC 6.2.1.3), no gene assigned.
- ATP + L-Lysine + H+ + tRNA(Lys) => PPi + AMP + L-Lysine-tRNA (Lys) in the cytosol. Lysyl-tRNA synthetase (EC 6.1.1.6), no gene assigned.
- H2O + two disacharide linked murein units, pentapeptide crosslinked tetrapeptide (A2pm->D-ala) (middle of chain) <=> Ala-Ala + two disacharide linked murein units, tripeptide crosslinked tetrapeptide (A2pm->D-ala) (middle of chain) in the cytosol. murein L,D-carboxypeptidase (murein5px4p) (periplasm) (EC 3.4.17.13), no gene assigned.
- H2O + two linked disacharide pentapeptide murein units (uncrosslinked, middle of chain) <=> Ala-Ala + two linked disacharide pentapeptide and tripeptide murein units (uncrosslinked, middle of chain) in the cytosol. murein L,D-carboxypeptidase (murein5p5p) (periplasm) (EC 3.4.17.13), no gene assigned.
- H2O + two disacharide linked murein units, pentapeptide corsslinked tripeptide (A2pm->A2pm) (middle of chain) <=> Ala-Ala + two disacharide linked murein units, tripeptide crosslinked tripeptide (A2pm->A2pm) (middle of chain) in the cytosol. murein L,D-carboxypeptidase (murein5px3p) (periplasm) (EC 3.4.17.13), no gene assigned.
- H2O + dIMP => Phosphate + H+ + Deoxyinosine in the cytosol. 5'-nucleotidase (dIMP) (EC 3.1.3.5), no gene assigned.
- H2O + GTP => H+ + Guanosine + Triphosphate in the cytosol. Nucleoside triphosphate tripolyhydrolase (EC 3.1.5.1), no gene assigned.
- H2O + Phosphatidylglycerol didodecanoyl => H+ + ddca + 2-Acyl-sn-glycero-3-phosphoglycerol dodecanoyl in the cytosol. Phospholipase A1 (phosphatidylglycerol, n-C12:0) (periplasm) (EC 3.1.1.32), no gene assigned.
- H2O + Phosphatidylglycerol ditetradecanoyl => H+ + Myristic acid + 2-Acyl-sn-glycero-3-phosphoglycerol tetradecanoyl in the cytosol. Phospholipase A1 (phosphatidylglycerol, n-C14:0) (periplasm) (EC 3.1.1.32), no gene assigned.
- H2O + Phosphatidylglycerol ditetradec-7-enoyl => H+ + tetradecenoate + 2-Acyl-sn-glycero-3-phosphoglycerol tetradec-7-enoyl in the cytosol. Phospholipase A1 (phosphatidylglycerol, n-C14:1) (periplasm) (EC 3.1.1.32), no gene assigned.
- H2O + Phosphatidylglycerol dihexadecanoyl => H+ + Palmitate + 2-Acyl-sn-glycero-3-phosphoglycerol hexadecanoyl in the cytosol. Phospholipase A1 (phosphatidylglycerol, n-C16:0) (periplasm) (EC 3.1.1.32), no gene assigned.
- H2O + Phosphatidylglycerol dihexadec-9-enoyl => H+ + hexadecenoate + 2-Acyl-sn-glycero-3-phosphoglycerol hexadec-9-enoyl in the cytosol. Phospholipase A1 (phosphatidylglycerol, n-C16:1) (periplasm) (EC 3.1.1.32), no gene assigned.
- H2O + Phosphatidylglycerol dioctadecanoyl => H+ + ocdca + 2-Acyl-sn-glycero-3-phosphoglycerol octadecanoyl in the cytosol. Phospholipase A1 (phosphatidylglycerol, n-C18:0) (periplasm) (EC 3.1.1.32), no gene assigned.
- H2O + Phosphatidylglycerol dioctadec-11-enoyl => H+ + octadecenoate + 2-Acyl-sn-glycero-3-phosphoglycerol octadec-11-enoyl in the cytosol. Phospholipase A1 (phosphatidylglycerol, n-C18:1) (periplasm) (EC 3.1.1.32), no gene assigned.
- H2O + Phosphatidylglycerol didodecanoyl => H+ + ddca + 1-Acyl-sn-glycero-3-phosphoglycerol dodecanoyl in the cytosol. Phospholipase A2 (phosphatidylglycerol, n-C12:0) (periplasm) (EC 3.1.1.4), no gene assigned.
- H2O + Phosphatidylglycerol ditetradecanoyl => H+ + Myristic acid + 1-Acyl-sn-glycero-3-phosphoglycerol tetradecanoyl in the cytosol. Phospholipase A2 (phosphatidylglycerol, n-C14:0) (periplasm) (EC 3.1.1.4), no gene assigned.
- H2O + Phosphatidylglycerol ditetradec-7-enoyl => H+ + tetradecenoate + 1-Acyl-sn-glycero-3-phosphoglycerol tetradec-7-enoyl in the cytosol. Phospholipase A2 (phosphatidylglycerol, n-C14:1) (periplasm) (EC 3.1.1.4), no gene assigned.
- H2O + Phosphatidylglycerol dihexadecanoyl => H+ + Palmitate + 1-Acyl-sn-glycero-3-phosphoglycerol hexadecanoyl in the cytosol. Phospholipase A2 (phosphatidylglycerol, n-C16:0) (periplasm) (EC 3.1.1.4), no gene assigned.
- H2O + Phosphatidylglycerol dihexadec-9-enoyl => H+ + hexadecenoate + 1-Acyl-sn-glycero-3-phosphoglycerol hexadec-9-enoyl in the cytosol. Phospholipase A2 (phosphatidylglycerol, n-C16:1) (periplasm) (EC 3.1.1.4), no gene assigned.
- H2O + Phosphatidylglycerol dioctadecanoyl => H+ + ocdca + 1-Acyl-sn-glycero-3-phosphoglycerol octadecanoyl in the cytosol. Phospholipase A2 (phosphatidylglycerol, n-C18:0) (periplasm) (EC 3.1.1.4), no gene assigned.
- H2O + Phosphatidylglycerol dioctadec-11-enoyl => H+ + octadecenoate + 1-Acyl-sn-glycero-3-phosphoglycerol octadec-11-enoyl in the cytosol. Phospholipase A2 (phosphatidylglycerol, n-C18:1) (periplasm) (EC 3.1.1.4), no gene assigned.
- H2O + UDP-N-acetylglucosamine => UMP + N-Acetyl-D-glucosamine1-phosphate in the cytosol. UDP-N-acetyl-D-glucosamine pyrophosphohydrolase (periplasm) (EC 3.6.1.45), no gene assigned.
- H2O + N-Acetyl-D-glucosamine1-phosphate => Phosphate + H+ + N-Acetyl-D-glucosamine in the cytosol. N-acetyl-D-glucosamine 1-phosphatase (periplasm) (EC 3.1.3.10), no gene assigned.
- ATP + N-Acetyl-D-glucosamine <=> ADP + N-Acetyl-D-glucosamine1-phosphate in the cytosol. ATP:N-acetyl-D-glucosamine 1-phosphotransferase (EC 2.7.1.162), no gene assigned.
- H2O + UDP-galactose => UMP + D-Galactose 1-phosphate in the cytosol. UDPgalactose pyrophosphohydrolase (EC 3.6.1.45), no gene assigned.
- H2O + D-Galactose 1-phosphate => Phosphate + H+ + Galactose in the cytosol. D-galactose 1-phosphatase (EC 3.1.3.10), no gene assigned.
- H2O + UDPglucuronate => UMP + D-Glucuronate 1-phosphate in the cytosol. UDP-D-glucuronate pyrophosphohydrolase (periplasm) (EC 3.6.1.45), no gene assigned.
- Amylose <=> Glycogen in the cytosol. 1,4-alpha-glucan branching enzyme (EC 2.4.1.18), no gene assigned.
- Phosphate + H+ + Glycogen <=> Glucose-1-phosphate + glycogen(n-1) in the cytosol. cpd00155 phosphorylase (EC 2.4.1.1), no gene assigned.
- Phosphate + H+ + branching glycogen <=> Glucose-1-phosphate + glycogen(n-1)branch in the cytosol. glycogen phosphorylase (EC 2.4.1.1), no gene assigned.
- ADPglucose + glycogen(n-1) <=> ADP + Glycogen in the cytosol. glycogen synthase (ADPGlc) (EC 2.4.1.21), no gene assigned.
- Glycogen <=> branching glycogen in the cytosol. 1,4-alpha-glucan branching enzyme (glycogen -> bglycogen) (EC 2.4.1.18), no gene assigned.
- UDP-glucose + glycogen(n-1) <=> UDP + Glycogen in the cytosol. glycogen synthase (UDPGlc) (EC 2.4.1.11), no gene assigned.
- NADH + L-Glutamyl 5-phosphate <=> NAD + Phosphate + L-Glutamate5-semialdehyde in the cytosol. glutamate-5-semialdehyde dehydrogenase (EC 1.2.1.41), no gene assigned.
- ATP + CoA + H+ + hexacosanoate => PPi + AMP + Hexacosanoyl-CoA in the cytosol. fatty-acid--CoA ligase (n-C26:0), peroxisomal (EC 6.2.1.3), no gene assigned.
- ATP + CoA + H+ + tetracosanoate => PPi + AMP + Lignoceroyl-CoA in the cytosol. fatty-acid--CoA ligase (n-C24:0), peroxisomal (EC 6.2.1.3), no gene assigned.
- ATP + CoA + H+ + octadecynoate => PPi + AMP + Octadecynoyl-CoA in the cytosol. fatty-acid--CoA ligase (octadecynoate) (EC 6.2.1.3), no gene assigned.
- H2O + trans-Hexacos-2-enoyl-CoA <=> (S)-3-Hydroxyhexacosyl-CoA in the cytosol. 3-hydroxyacyl-CoA dehydratase (3-hydroxyhexacosyl-CoA), peroxisomal (EC 4.2.1.17), no gene assigned.
- NADH + H+ + Ubiquinone-6 => NAD + Ubiquinol-6 in the cytosol. NADH dehydrogenase, mitochondrial (EC 1.6.99.3), no gene assigned.
- S + Dethiobiotin => 2 H+ + BIOT in the cytosol. biotin synthase (EC 2.8.1.6), no gene assigned.
- GTP + Mevalonic acid => GDP + 5-phosphomevalonate in the cytosol. mevalonate kinase (gtp) (EC 2.7.1.36), no gene assigned.
- AIR => Phosphate + Glycolaldehyde + Toxopyrimidine in the cytosol. 4-amino-5-hydroxymethyl-2-methylpyrimidine synthetase, no gene assigned.
- S-Adenosyl-L-methionine + Cytosine => S-Adenosyl-homocysteine + H+ + 5-Methylcytosine in the cytosol. cytosine 5-methyltransferase (EC 2.1.1.37), no gene assigned.
- 2,3-Dihydroxy-3-methylvalerate => H2O + (R)-2-Oxo-3-methylpentanoate in the cytosol. dihydroxy-acid dehydratase (2,3-dihydroxy-3-methylpentanoate) (EC 4.2.1.9), no gene assigned.
- Starch <=> Dextrin in the cytosol. alpha-amylase (EC 3.2.1.1), no gene assigned.
- H2O + 1,4-beta-D-Xylan <=> Xylose in the cytosol. xylan 1,4-beta-xylosidase (EC 3.2.1.37), no gene assigned.
- ATP + CoA + Fatty acid (Iso-C16:1) => PPi + AMP + Iso-C16:1 CoA in the cytosol. fatty-acid--CoA ligase (Iso-C16:1) (EC 6.2.1.3), no gene assigned.
- ATP + CoA + Fatty acid (Anteiso-C17:1) => PPi + AMP + Anteiso-C17:1 CoA in the cytosol. fatty-acid--CoA ligase (anteiso-C17:1) (EC 6.2.1.3), no gene assigned.
- ATP + CoA + Fatty acid (Iso-C17:1) => PPi + AMP + Iso-C17:1 CoA in the cytosol. fatty-acid--CoA ligase (Iso-C17:1) (EC 6.2.1.3), no gene assigned.
- H2O + CMP + H+ => NH3 + UMP in the cytosol. dCMP deaminase (CMP) (EC 3.5.4.12), no gene assigned.
- NAD + GTP => NADP + GDP in the cytosol. NAD kinase (GTP) (EC 2.7.1.23), no gene assigned.
- NAD + dGTP => NADP + dGDP in the cytosol. NAD kinase (dGTP) (EC 2.7.1.23), no gene assigned.
- NAD + TTP => NADP + dTDP in the cytosol. NAD kinase (dTTP) (EC 2.7.1.23), no gene assigned.
- H2O + ATP + Cbl <=> Phosphate + PPi + Calomide in the cytosol. cob(I)alamin adenosyltransferase (EC 2.5.1.17), no gene assigned.
- L-Serine + CDP-diacylglycerol => CMP + phosphatidylserine (Ecoli) in the cytosol. Phosphatidylserine syntase (Ecoli) (EC 2.7.8.8), no gene assigned.
- H+ + phosphatidylserine (Ecoli) => CO2 + Phosphatidylethanolamine (Ecoli) in the cytosol. Phosphatidylserine decarboxylase (Ecoli) (EC 4.1.1.65), no gene assigned.
- 45 CDPglycerol + N-Acetyl-beta-D-mannosaminyl-1,4-N-acetyl-D- glucosaminyldiphosphoundecaprenol => 45 CMP + Prenol-45n teichoic acid in the cytosol. CDP-glycerol:poly(glycerophosphate) glycerophosphotransferase (EC 2.7.8.12), no gene assigned.
- CO2 + Diisoheptadecanoylphosphatidylethanolamine => 2 H+ + Diisoheptadecanoylphosphatidylserine in the cytosol. isoheptadecanoyl-phosphatidylserine decarboxylase (EC 4.1.1.65), no gene assigned.
- CO2 + Dianteisoheptadecanoylphosphatidylethanolamine => 2 H+ + Dianteisoheptadecanoylphosphatidylserine in the cytosol. anteisoheptadecanoyl-phosphatidylserine decarboxylase (EC 4.1.1.65), no gene assigned.
- CO2 + Diisotetradecanoylphosphatidylethanolamine => 2 H+ + Diisotetradecanoylphosphatidylserine in the cytosol. isotetradecanoyl-phosphatidylserine decarboxylase (EC 4.1.1.65), no gene assigned.
- CO2 + Diisopentadecanoylphosphatidylethanolamine => 2 H+ + Diisopentadecanoylphosphatidylserine in the cytosol. isopentadecanoyl-phosphatidylserine decarboxylase (EC 4.1.1.65), no gene assigned.
- CO2 + Dianteisopentadecanoylphosphatidylethanolamine => 2 H+ + Dianteisopentadecanoylphosphatidylserine in the cytosol. anteisopentadecanoyl-phosphatidylserine decarboxylase (EC 4.1.1.65), no gene assigned.
- CO2 + Diisohexadecanoylphosphatidylethanolamine => 2 H+ + Diisohexadecanoylphosphatidylserine in the cytosol. isohexadecanoyl-phosphatidylserine decarboxylase (EC 4.1.1.65), no gene assigned.
- ATP + 1,2-Diisoheptadecanoyl-sn-glycerol => ADP + 1,2-diisoheptadecanoyl-sn-glycerol 3-phosphate in the cytosol. isoheptadecanoyl-Diacylglycerol kinase (EC 2.7.1.107), no gene assigned.
- ATP + 1,2-Dianteisoheptadecanoyl-sn-glycerol => ADP + 1,2-dianteisoheptadecanoyl-sn-glycerol 3-phosphate in the cytosol. anteisoheptadecanoyl-Diacylglycerol kinase (EC 2.7.1.107), no gene assigned.
- ATP + 1,2-Diisotetradecanoyl-sn-glycerol => ADP + 1,2-diisotetradecanoyl-sn-glycerol 3-phosphate in the cytosol. isotetradecanoyl-Diacylglycerol kinase (EC 2.7.1.107), no gene assigned.
- ATP + 1,2-Diisopentadecanoyl-sn-glycerol => ADP + 1,2-diisopentadecanoyl-sn-glycerol 3-phosphate in the cytosol. isopentadecanoyl-Diacylglycerol kinase (EC 2.7.1.107), no gene assigned.
- ATP + 1,2-Dianteisopentadecanoyl-sn-glycerol => ADP + 1,2-dianteisopentadecanoyl-sn-glycerol 3-phosphate in the cytosol. anteisopentadecanoyl-Diacylglycerol kinase (EC 2.7.1.107), no gene assigned.
- ATP + 1,2-Diisohexadecanoyl-sn-glycerol => ADP + 1,2-diisohexadecanoyl-sn-glycerol 3-phosphate in the cytosol. isohexadecanoyl-Diacylglycerol kinase (EC 2.7.1.107), no gene assigned.
- 24 CDPglycerol + Diglucosyl-1,2 dipalmitoylglycerol => 24 CMP + Palmitoyllipoteichoic acid (n=24), linked, unsubstituted in the cytosol. palmitoyl-lipoteichoic acid synthesis (n=24), linked, unsubstituted (EC 2.7.8.12), no gene assigned.
- 24 CDPglycerol + Diglucosyl-1,2 dimyristoylglycerol => 24 CMP + Myristoyllipoteichoic acid (n=24), linked, unsubstituted in the cytosol. myristoyl-lipoteichoic acid synthesis (n=24), linked, unsubstituted (EC 2.7.8.12), no gene assigned.
- 24 CDPglycerol + Diglucosyl-1,2 distearoylglycerol => 24 CMP + Stearoyllipoteichoic acid (n=24), linked, unsubstituted in the cytosol. stearoyl-lipoteichoic acid synthesis (n=24), linked, unsubstituted (EC 2.7.8.12), no gene assigned.
- 24 CDPglycerol + Diglucosyl-1,2 diisoheptadecanoylglycerol => 24 CMP + Isoheptadecanoyllipoteichoic acid (n=24), linked, unsubstituted in the cytosol. isoheptadecanoyl-lipoteichoic acid synthesis (n=24), linked, unsubstituted (EC 2.7.8.12), no gene assigned.
- 24 CDPglycerol + Diglucosyl-1,2 dianteisoheptadecanoylglycerol => 24 CMP + Anteisoheptadecanoyllipoteichoic acid (n=24), linked, unsubstituted in the cytosol. anteisoheptadecanoyl-lipoteichoic acid synthesis (n=24), linked, unsubstituted (EC 2.7.8.12), no gene assigned.
- 24 CDPglycerol + Diglucosyl-1,2 diisotetradecanoylglycerol => 24 CMP + Isotetradecanoyllipoteichoic acid (n=24), linked, unsubstituted in the cytosol. isotetradecanoyl-lipoteichoic acid synthesis (n=24), linked, unsubstituted (EC 2.7.8.12), no gene assigned.
- 24 CDPglycerol + Diglucosyl-1,2 diisopentadecanoylglycerol => 24 CMP + Isopentadecanoyllipoteichoic acid (n=24), linked, unsubstituted in the cytosol. isopentadecanoyl-lipoteichoic acid synthesis (n=24), linked, unsubstituted (EC 2.7.8.12), no gene assigned.
- 24 CDPglycerol + Diglucosyl-1,2 dianteisopentadecanoylglycerol => 24 CMP + Anteisopentadecanoyllipoteichoic acid (n=24), linked, unsubstituted in the cytosol. anteisopentadecanoyl-lipoteichoic acid synthesis (n=24), linked, unsubstituted (EC 2.7.8.12), no gene assigned.
- 24 CDPglycerol + Diglucosyl-1,2 diisohexadecanoylglycerol => 24 CMP + Isohexadecanoyllipoteichoic acid (n=24), linked, unsubstituted in the cytosol. isohexadecanoyl-lipoteichoic acid synthesis (n=24), linked, unsubstituted (EC 2.7.8.12), no gene assigned.
- ATP + CoA + H+ + fa1 => PPi + AMP + Iso-C14:0 CoA in the cytosol. fatty-acid--CoA ligase (Iso-C14:0) (EC 6.2.1.3), no gene assigned.
- ATP + CoA + H+ + fa4 => PPi + AMP + Anteiso-C15:0 CoA in the cytosol. fatty-acid--CoA ligase (anteiso-C15:0) (EC 6.2.1.3), no gene assigned.
- ATP + CoA + H+ + fa3 => PPi + AMP + Iso-C15:0 CoA in the cytosol. fatty-acid--CoA ligase (Iso-C15:0) (EC 6.2.1.3), no gene assigned.
- ATP + CoA + H+ + fa6 => PPi + AMP + Iso-C16:0 CoA in the cytosol. fatty-acid--CoA ligase (Iso-C16:0) (EC 6.2.1.3), no gene assigned.
- ATP + CoA + H+ + fa12 => PPi + AMP + Anteiso-C17:0 CoA in the cytosol. fatty-acid--CoA ligase (anteiso-C17:0) (EC 6.2.1.3), no gene assigned.
- ATP + CoA + H+ + fa11 => PPi + AMP + Iso-C17:0 CoA in the cytosol. fatty-acid--CoA ligase (Iso-C17:0) (EC 6.2.1.3), no gene assigned.
- S-Adenosyl-L-methionine + tRNA guanine => S-Adenosyl-homocysteine + H+ + tRNA containing N1-methylguanine in the cytosol. S-Adenosyl-L-methionine:tRNA (guanine-N1-)-methyltransferase (EC 2.1.1.31), no gene assigned.
- S-Adenosyl-L-methionine + tRNA guanine => S-Adenosyl-homocysteine + tRNA containing N7-methylguanine in the cytosol. S-Adenosyl-L-methionine:tRNA (guanine-N7-)-methyltransferase (EC 2.1.1.33), no gene assigned.
- S-Adenosyl-L-methionine + tRNA guanine => S-Adenosyl-homocysteine + H+ + tRNA containing 2'-O-methylguanosine in the cytosol. S-Adenosyl-L-methionine:tRNA (guanosine-2'-O-)-methyltransferase (EC 2.1.1.34), no gene assigned.
- H2O + Penicillin G => H+ + Benzylpenicilloic acid in the cytosol. rxn11599 (EC 3.5.2.6), no gene assigned.
- NAD + 4-(Phosphonooxy)-threonine <=> NADH + CO2 + 3-Amino-2-oxopropyl phosphate in the cytosol. 4-(phosphonooxy)threonine:NAD oxidoreductase (EC 1.1.1.262), no gene assigned.
- H2O + Plasmenylcholine => Carboxylic acid + H+ + 1-Alkenylglycerophosphocholine in the cytosol. Plasmenylcholine 2-acylhydrolase (EC 3.1.1.4), no gene assigned.
- Fe2+ + Protoporphyrin <=> Heme + 2 H+ in the cytosol. ferrochelatase, no gene assigned.
- PPi + AICAR <=> PRPP + C04051 in the cytosol. adenine phosphoribosyltransferase (EC 2.4.2.7), no gene assigned.
- H2O + Crotonyl-CoA <=> 3-Hydroxybutyryl-CoA in the cytosol. 3-Hydroxybutyryl-CoA-hydratase, no gene assigned.
- NAD + 3-Hydroxybutyryl-CoA <=> NADH + H+ + Acetoacetyl-CoA in the cytosol. 3-Hydroxybutyryl-CoA-reductase, no gene assigned.
- NADP + H+ + ferrodoxin (reduced form 4:2) <=> NADPH + ferrodoxin (oxidized form 4:2) in the cytosol. ferredoxin-NADP reductase (EC 1.18.1.2), no gene assigned.
- NADH + H+ + methylmenaquinone 7 => NAD + methymenaquinol 7 in the cytosol. NADH dehydrogenase (methylmenaquinone7 & no proton) (EC 1.6.99.3), no gene assigned.
- L-Proline + Ubiquinone-8 => H+ + 1-Pyrroline-5-carboxylate + Ubiquinol-8 in the cytosol. proline oxidase (EC 1.5.1.2), no gene assigned.
- 4-Aminobutanal + 1,3-Propanediamine + FADH2 => H2O + FAD + Spermidine in the cytosol. Spermidine dehydrogenase, no gene assigned.
- 2 Undecaprenyl-diphospho-N-acetylmuramoyl--N-acetylglucosamine-L-ala-D-glu-meso-2-6-diaminopimeloyl-D-ala-D-ala => 2 H+ + 2 Bactoprenyl diphosphate + two linked disacharide pentapeptide murein units (uncrosslinked, middle of chain) in the cytosol. Peptidoglycan subunit synthesis, no gene assigned.
- ATP + tRNA uridine + C15812 <=> PPi + AMP + C15811 + tRNA containing s2U in the cytosol. [enzyme]-S-sulfanylcysteine:tRNA-uridine sulfurtransferase(ATP-hydrolysing) (EC 2.8.1.4), no gene assigned.